One subsystem of AGORA2 Escherichia coli P0299917 5, a genome-scale metabolic model of Escherichia coli P0299917 5, version 2.01: 20 reactions and 11 genes.

1. adenosylcobinamide-phosphate synthase, EC 6.3.1.10
   adenosyl-cobyric acid + 1-Aminopropan-2-ol + ATP -> Adenosyl cobinamide + ADP + proton + hydrogenphosphate  (cytosol)
   Genes: 1116051.3.1276.peg
   MetaNetX MNXR81553

2. Adenosyl cobinamide kinase, EC 2.7.1.156
   Adenosyl cobinamide + ATP -> Adenosyl cobinamide phosphate + ADP + proton  (cytosol)
   Genes: ECP02999175_RS15050
   MetaNetX MNXR81559

3. Adenosyl cobinamide phosphate guanyltransferase, EC 2.7.1.156
   Adenosyl cobinamide phosphate + GTP + proton -> Adenosine-GDP-cobinamide + Diphosphate  (cytosol)
   Genes: 1116051.3.2258_35.peg
   MetaNetX MNXR356

4. Adenosylcobalamin 5-phosphate synthase, EC 3.1.3.73
   Adenosine-GDP-cobinamide + N1-(alpha-D-ribosyl)-5,6-dimethylbenzimidazole -> Adenosylcobalamin + GMP + proton  (cytosol)
   Genes: 1116051.3.2257_37.peg
   MetaNetX MNXR81563

5. cob(I)alamin adenosyltransferase, EC 2.5.1.17
   ATP + Cob(I)alamin + proton <-> Adenosylcobalamin + triphosphate(5-)  (cytosol)
   MetaNetX MNXR81874

6. Cobinamide adenyltransferase, EC 2.5.1.17
   ATP + Cobinamide + proton <-> Adenosyl cobinamide + triphosphate(5-)  (cytosol)
   Genes: ECP02999175_RS18410
   MetaNetX MNXR81868

7. Adenosyl cobinamide kinase (GTP), EC 2.7.1.156
   Adenosyl cobinamide + GTP -> Adenosyl cobinamide phosphate + GDP + proton  (cytosol)
   Genes: ECP02999175_RS15050
   MetaNetX MNXR85460

8. adenosylcobinamide-phosphate synthase, EC 6.3.1.10
   adenosyl-cobyric acid + D-1-Aminopropan-2-ol O-phosphate + ATP -> Adenosyl cobinamide phosphate + ADP + proton + hydrogenphosphate  (cytosol)
   Genes: 1116051.3.1276.peg
   MetaNetX MNXR469

9. precorrin-4 C11-methyltransferase, EC 2.1.1.133
   S-Adenosyl-L-methionine + cobalt-precorrin 4 -> S-Adenosyl-L-homocysteine + cobalt-precorrin 5 + proton  (cytosol)
   MetaNetX MNXR68568

10. S adenosyl L methionine precorrin 1 C methyltransferase
   S-Adenosyl-L-methionine + Precorrin 1 <-> S-Adenosyl-L-homocysteine + dihydrosirohydrochlorin  (cytosol)
   Genes: ECP02999175_RS08610
   MetaNetX MNXR6043

11. S adenosyl L methionine uroporphyrinogen III C methyltransferase
   S-Adenosyl-L-methionine + Uroporphyrinogen III <-> S-Adenosyl-L-homocysteine + proton + Precorrin 1  (cytosol)
   Genes: ECP02999175_RS08610
   MetaNetX MNXR5475

12. sirohydrochlorin dehydrogenase (NAD), EC 1.3.1.76, 2.1.1.107
   dihydrosirohydrochlorin + Nicotinamide adenine dinucleotide -> proton + Nicotinamide adenine dinucleotide - reduced + sirohydrochlorin  (cytosol)
   Genes: 1116051.3.3643_1.peg or 1116051.3.3643_1.peg
   MetaNetX MNXR69898

13. sirohydrochlorin ferrochelatase, EC 2.1.1.107, 1.3.1.76, 4.99.1.4
   Fe2+ + sirohydrochlorin -> 3 proton + Siroheme  (cytosol)
   Genes: ECP02999175_RS08610
   MetaNetX MNXR69900

14. precorrin-5 C1-methyltransferase, EC 2.1.1.-
   S-Adenosyl-L-methionine + cobalt-precorrin 5 + Water -> Acetaldehyde + S-Adenosyl-L-homocysteine + cobalt-precorrin 6 + proton  (cytosol)
   MetaNetX MNXR68569

15. Oxygen Independent coproporphyrinogen-III oxidase, EC 1.3.99.22
   2 S-Adenosyl-L-methionine + Coproporphyrinogen III -> 2 Carbon dioxide + 2 5-Deoxyadenosine + 2 L-methionine + Protoporphyrinogen IX  (cytosol)
   Genes: ECP02999175_RS05710
   MetaNetX MNXR1273

16. protoporphyrinogen oxidase (anaerobic), EC 1.3.3.4
   3 Fumarate + Protoporphyrinogen IX -> Protoporphyrin + 3 Succinate  (cytosol)
   Genes: ECP02999175_RS05775
   MetaNetX MNXR69778

17. cob(II)yrinic acid a,c-diamide reductase, EC 1.16.8.1
   2 Cob(II)yrinate a,c diamide + Nicotinamide adenine dinucleotide - reduced -> 2 Cob(I)yrinate a,c diamide + proton + Nicotinamide adenine dinucleotide  (cytosol)
   MetaNetX MNXR71302

18. cob(I)yrinic acid a,c-diamide adenosyltransferase, EC 2.5.1.17
   ATP + Cob(I)yrinate a,c diamide + proton -> Adenosyl cobyrinate diamide + triphosphate(5-)  (cytosol)
   Genes: 1116051.3.1527_31.peg
   MetaNetX MNXR82082

19. L threonine kinase, EC 2.7.1.177
   ATP + L-threonine -> ADP + proton + L-Threonine O-3-phosphate  (cytosol)
   MetaNetX MNXR27465

20. alpha-ribazole 5-phosphate phosphatase, EC 3.1.3.-
   N1-(5-Phospho-alpha-D-ribosyl)-5,6-dimethylbenzimidazole + Water -> hydrogenphosphate + N1-(alpha-D-ribosyl)-5,6-dimethylbenzimidazole  (cytosol)
   Genes: ECP02999175_RS22515
   MetaNetX MNXR4671

Genes: 1116051.3.2258_35.peg, 1116051.3.1276.peg, ECP02999175_RS15050, 1116051.3.2257_37.peg, ECP02999175_RS18410, ECP02999175_RS05710, 1116051.3.1527_31.peg, ECP02999175_RS08610, ECP02999175_RS05775, ECP02999175_RS22515, 1116051.3.3643_1.peg

Subsystem: Vitamin B12 metabolism